Membrane Lipid Metabolism in an organism or community that the file does not name
Subsystem of iJL197 (jclachance/iJL208), a genome-scale metabolic model of an organism or community that the file does not name. It holds 14 reactions and 12 genes.

1. [acyl-carrier-protein] phosphodiesterase, EC 3.1.4.14
   acyl carrier protein + H2O -> apoprotein + H+ + Pantetheine 4'-phosphate  (cytosol)
   Genes: acpD [Mfl052]

2. Phosphatidate cytidylyltransferase (C18:0,C18:0)
   CTP + H+ + 1,2-dioctadecanoyl-sn-glycerol 3-phosphate/Phosphatidic acid -> CDPdiacylglycerol + Diphosphate  (cytosol)
   Genes: cdsA [Mfl286]

3. CDP-diacylglycerol: myo-inositol 3-phosphatidyltransferase
   CDPdiacylglycerol + Myo-Inositol <-> CMP + 2 H+ + 1-Phosphatidyl-D-myo-inositol  (cytosol)

4. Phosphatidylinositol kinase (Lumped Mesoplama florum)
   3 ATP + 1-Phosphatidyl-D-myo-inositol -> 3 ADP + 3 H+ + Phosphatidylinositol 3,4,5-triphosphate  (cytosol)
   Genes: Mfl616

5. Lysophospholipase (Mesoplama florum)
   H2O + Phosphatidylinositol 3,4,5-triphosphate -> H+ + LysoPhosphatidylinositol 3,4,5-triphosphate + Octadecanoate (n-C18:0)  (cytosol)
   Genes: Mfl099 or Mfl315 or Mfl325 or Mfl474

6. Acyl-[acyl-carrier-protein] synthetase (n-C18:0), EC 6.2.1.20
   acyl carrier protein + ATP + Octadecanoate (n-C18:0) <-> AMP + Octadecanoyl-ACP (n-C18:0ACP) + Diphosphate  (cytosol)
   Genes: Mfl607

7. Cardiolipin Synthase
   CDPdiacylglycerol + Phosphatidylglycerol -> Cardiolipin + CMP + H+  (cytosol)
   Genes: Mfl626

8. Phosphatidylglycerol synthase
   CDPdiacylglycerol + Glycerol 3-phosphate -> CMP + H+ + Phosphatidylglycerophosphate  (cytosol)
   Genes: pgsA [Mfl663]

9. Phosphatidylglycerol phosphate phosphatase
   H2O + Phosphatidylglycerophosphate -> Phosphatidylglycerol + Phosphate  (cytosol)
   Genes: Mfl465

10. Ceramide transport
   N-acylsphingosine/Ceramide [cytosol] <-> N-acylsphingosine/Ceramide [extracellular space]

11. Choline kinase, EC 2.7.1.32
   ATP + Choline <-> ADP + Choline phosphate + H+  (cytosol)
   Genes: Mfl376

12. Choline phosphate cytididyltransferase, EC 2.7.7.15
   Choline phosphate + CTP + H+ <-> CDPcholine + Diphosphate  (cytosol)

13. Diacylglycerol cholinephosphotransferase
   1,2-Diacyl-sn-glycerol + CDPcholine <-> CMP + H+ + Phosphatidylcholine  (cytosol)

14. Sphingomyelin synthase
   N-acylsphingosine/Ceramide + Phosphatidylcholine <-> 1,2-Diacyl-sn-glycerol + Sphingomyelin betaine  (cytosol)

Genes: Mfl607, acpD, cdsA, Mfl376, Mfl626, Mfl099, Mfl315, Mfl325, Mfl474, Mfl465, pgsA, Mfl616